Vancomycin resistance - Aeromonas hydrophila YL17
KEGG pathway ahd01502
Organism: Aeromonas hydrophila YL17 (Prokaryotes > Bacteria > other Gammaproteobacteria > Aeromonas)
The steps and any description are KEGG's general ones. This genome's genes are matched to them by orthology.
Class: Human Diseases > Drug resistance: antimicrobial

Vancomycin (VCM) is a glycopeptide antibiotic agent that inhibits the synthesis of peptidolgycan in the production of bacterial cell walls. It is active in most Gram-positive bacteria and acts by binding to the D-Ala-D-Ala C-terminus of pentapeptide, thus blocking the addition of subunits to the peptidoglycan backbone. The resistance to VCM was first described among enterococci in the late 1980s in Europe. Subsequently, vancomycin-resistant enteococci (VRE) have been observed in many countries. The genes encoding resistance are carried on plasmids that can tranfer themselves from cell to cell and on tranponsons that can jump from plamids to the chromosome. Up to now, at least six resistance operon types are characterized, namely VanA, VanB, VanC, VanD, VanE and VanG. The VanA and VanB operons are detected on plasmids or in the chromosome, whereas the rest are found in the chromosome. In addition, Streptomyces, which is non-pathogenic, non-glycopeptide-producing actinomycete, also shows high-level resistance to VCM. In Streptomyces, novel genes (vanK and vanJ) are characterized with no counterparts found in the resistance clusters of pathogenic bacteria. The expression of vancomycin resistance pathway is induced by the VanS-VanR two component system, and D-Ala-D-Lac or D-Ala-D-Ser dipsipeptides are formed in place of D-Ala-D-Ala dipeptide. Thus, VCM cannot bind to pentadepsipeptide[D-Lac] or pentadepsipeptide[D-Ser]. The D-Ala-D-Lac variation shows high levels of resistance to VCM, especially in VanA type, wheras the D-Ala-D-Ser variation shows low levels of resistance. The modified pepidoglycan can interact with cross-linking enzymes (PBPs), thus cell wall is successfully formed.

## Genes
* AI20_09010: D-alanine--D-alanine ligase [K01921; EC 6.3.2.4]
* alr (AI20_14200): alanine racemase [K01775; EC 5.1.1.1]
* alr (AI20_06770): alanine racemase [K01775; EC 5.1.1.1]
* murF (AI20_21650): UDP-N-acetylmuramoyl-tripeptide--D-alanyl-D-alanine ligase [K01929; EC 6.3.2.10]
* AI20_21655: phospho-N-acetylmuramoyl-pentapeptide-transferase [K01000; EC 2.7.8.13]
* murG (AI20_21670): UDP-N-acetylglucosamine--N-acetylmuramyl-(pentapeptide) pyrophosphoryl-undecaprenol N-acetylglucosamine transferase [K02563; EC 2.4.1.227]
